EC_HMR (SysBioChalmers/EnzymeConstrained_humanModels): Transport (part 17 of 100)
Organism: Homo sapiens
22879 reactions.
The model file names no subsystems; reactions are grouped by the subsystem or pathway that their identifiers have in BiGG, VMH, KEGG or MetaCyc, so a group may be only a fragment of its pathway.

- de-Fuc form of PA6 [lysosome] + H2O [lysosome] + 1.00766e-05 prot_P20933 [peroxisome] → [protein]-L-asparagine [lysosome] + de-Fuc form of PA6 (wo peptide linkage) [lysosome]. (No1), no gene assigned.
- de-Fuc form of PA6 (wo peptide linkage) [lysosome] + H2O [lysosome] + 8.76225e-05 prot_Q8NFI3 [peroxisome] → de-Fuc, GlcNAc removed PA6 (wo peptide linkage) [lysosome] + N-acetylglucosamine [lysosome]. (No1), no gene assigned.
- 1.62443e-05 prot_P04066 [peroxisome] + pmet_HMR_7582 [lysosome] → 6-deoxy-L-galactose [lysosome] + de-Fuc form of PA6 [lysosome]. (No2), no gene assigned.
- H2O [lysosome] + n2m2nmasn [lysosome] + 1.00766e-05 prot_P20933 [peroxisome] → [protein]-L-asparagine [lysosome] + n2m2nm [lysosome]. (No1), no gene assigned.
- H2O [lysosome] + n2m2nm [lysosome] + 8.76225e-05 prot_Q8NFI3 [peroxisome] → n2m2nmn [lysosome] + N-acetylglucosamine [lysosome]. (No1), no gene assigned.
- 6.29786e-07 prot_P07686 [peroxisome] + pmet_HMR_7587 [lysosome] → (alpha-D-mannosyl)2-beta-D-mannosyl-N-acetylglucosamine [lysosome] + 3 N-acetylglucosamine [lysosome]. (No1), no gene assigned.
- 6.29786e-07 prot_Q8WVB3 [peroxisome] + pmet_HMR_7587 [lysosome] → (alpha-D-mannosyl)2-beta-D-mannosyl-N-acetylglucosamine [lysosome] + 3 N-acetylglucosamine [lysosome]. (No2), no gene assigned.
- 6.29786e-07 prot_P06865 [peroxisome] + pmet_HMR_7587 [lysosome] → (alpha-D-mannosyl)2-beta-D-mannosyl-N-acetylglucosamine [lysosome] + 3 N-acetylglucosamine [lysosome]. (No3), no gene assigned.
- 5.08751e-08 prot_Q9UM21 [peroxisome] + pmet_HMR_8693 [Golgi apparatus] → n3m2masn [Golgi apparatus] + UDP [Golgi apparatus]. (No1), no gene assigned.
- n3m2masn [Golgi apparatus] + UDP-N-acetylglucosamine [Golgi apparatus] + 1.83211e-06 prot_Q09328 [peroxisome] → n4m2masn [Golgi apparatus] + UDP [Golgi apparatus]. (No1), no gene assigned.
- 5.08751e-08 prot_Q9UQ53 [peroxisome] + pmet_HMR_8693 [Golgi apparatus] → n3m2masn [Golgi apparatus] + UDP [Golgi apparatus]. (No2), no gene assigned.
- 5.08751e-08 prot_Q9UBM8 [peroxisome] + pmet_HMR_8693 [Golgi apparatus] → n3m2masn [Golgi apparatus] + UDP [Golgi apparatus]. (No3), no gene assigned.
- pmet_HMR_7617 [cytosol] + 7.01459e-07 prot_P09769 [peroxisome] → [protein]-tyrosine-phosphate [cytosol] + ADP [cytosol]. (No1), no gene assigned.
- pmet_HMR_7617 [cytosol] + 7.01459e-07 prot_P42679 [peroxisome] → [protein]-tyrosine-phosphate [cytosol] + ADP [cytosol]. (No2), no gene assigned.
- pmet_HMR_7617 [cytosol] + 5.29101e-05 prot_Q9NR20 [peroxisome] → [protein]-tyrosine-phosphate [cytosol] + ADP [cytosol]. (No3), no gene assigned.
- pmet_HMR_7617 [cytosol] + 7.01459e-07 prot_Q06187 [peroxisome] → [protein]-tyrosine-phosphate [cytosol] + ADP [cytosol]. (No4), no gene assigned.
- pmet_HMR_7617 [cytosol] + 7.01459e-07 prot_P06241 [peroxisome] → [protein]-tyrosine-phosphate [cytosol] + ADP [cytosol]. (No5), no gene assigned.
- pmet_HMR_7617 [cytosol] + 5.29101e-05 prot_P49759 [peroxisome] → [protein]-tyrosine-phosphate [cytosol] + ADP [cytosol]. (No6), no gene assigned.
- pmet_HMR_7617 [cytosol] + 7.01459e-07 prot_P14616 [peroxisome] → [protein]-tyrosine-phosphate [cytosol] + ADP [cytosol]. (No7), no gene assigned.
- pmet_HMR_7617 [cytosol] + 7.01459e-07 prot_O15146 [peroxisome] → [protein]-tyrosine-phosphate [cytosol] + ADP [cytosol]. (No8), no gene assigned.
- pmet_HMR_7617 [cytosol] + 5.29101e-05 prot_P46734 [peroxisome] → [protein]-tyrosine-phosphate [cytosol] + ADP [cytosol]. (No9), no gene assigned.
- pmet_HMR_7617 [cytosol] + 7.01459e-07 prot_P35916 [peroxisome] → [protein]-tyrosine-phosphate [cytosol] + ADP [cytosol]. (No10), no gene assigned.
- pmet_HMR_7617 [cytosol] + 7.01459e-07 prot_P29320 [peroxisome] → [protein]-tyrosine-phosphate [cytosol] + ADP [cytosol]. (No11), no gene assigned.
- pmet_HMR_7617 [cytosol] + 7.01459e-07 prot_P08922 [peroxisome] → [protein]-tyrosine-phosphate [cytosol] + ADP [cytosol]. (No12), no gene assigned.
- pmet_HMR_7617 [cytosol] + 7.01459e-07 prot_Q6J9G0 [peroxisome] → [protein]-tyrosine-phosphate [cytosol] + ADP [cytosol]. (No13), no gene assigned.
- pmet_HMR_7617 [cytosol] + 2.80584e-05 prot_Q07912 [peroxisome] → [protein]-tyrosine-phosphate [cytosol] + ADP [cytosol]. (No14), no gene assigned.
- pmet_HMR_7617 [cytosol] + 7.01459e-07 prot_P29376 [peroxisome] → [protein]-tyrosine-phosphate [cytosol] + ADP [cytosol]. (No15), no gene assigned.
- pmet_HMR_7617 [cytosol] + 7.01459e-07 prot_P21860 [peroxisome] → [protein]-tyrosine-phosphate [cytosol] + ADP [cytosol]. (No16), no gene assigned.
- pmet_HMR_7617 [cytosol] + 5.29101e-05 prot_P45985 [peroxisome] → [protein]-tyrosine-phosphate [cytosol] + ADP [cytosol]. (No17), no gene assigned.
- pmet_HMR_7617 [cytosol] + 7.01459e-07 prot_P35590 [peroxisome] → [protein]-tyrosine-phosphate [cytosol] + ADP [cytosol]. (No18), no gene assigned.
- pmet_HMR_7617 [cytosol] + 7.01459e-07 prot_P21802 [peroxisome] → [protein]-tyrosine-phosphate [cytosol] + ADP [cytosol]. (No19), no gene assigned.
- pmet_HMR_7617 [cytosol] + 7.01459e-07 prot_P22607 [peroxisome] → [protein]-tyrosine-phosphate [cytosol] + ADP [cytosol]. (No20), no gene assigned.
- pmet_HMR_7617 [cytosol] + 5.29101e-05 prot_Q96S53 [peroxisome] → [protein]-tyrosine-phosphate [cytosol] + ADP [cytosol]. (No21), no gene assigned.
- pmet_HMR_7617 [cytosol] + 7.01459e-07 prot_P29322 [peroxisome] → [protein]-tyrosine-phosphate [cytosol] + ADP [cytosol]. (No22), no gene assigned.
- pmet_HMR_7617 [cytosol] + 7.01459e-07 prot_P42681 [peroxisome] → [protein]-tyrosine-phosphate [cytosol] + ADP [cytosol]. (No23), no gene assigned.
- pmet_HMR_7617 [cytosol] + 5.29101e-05 prot_O14733 [peroxisome] → [protein]-tyrosine-phosphate [cytosol] + ADP [cytosol]. (No24), no gene assigned.
- pmet_HMR_7617 [cytosol] + 7.01459e-07 prot_P11362 [peroxisome] → [protein]-tyrosine-phosphate [cytosol] + ADP [cytosol]. (No25), no gene assigned.
- pmet_HMR_7617 [cytosol] + 7.01459e-07 prot_Q9UF33 [peroxisome] → [protein]-tyrosine-phosphate [cytosol] + ADP [cytosol]. (No26), no gene assigned.
- pmet_HMR_7617 [cytosol] + 7.01459e-07 prot_Q06418 [peroxisome] → [protein]-tyrosine-phosphate [cytosol] + ADP [cytosol]. (No27), no gene assigned.
- pmet_HMR_7617 [cytosol] + 7.01459e-07 prot_O60674 [peroxisome] → [protein]-tyrosine-phosphate [cytosol] + ADP [cytosol]. (No28), no gene assigned.
- pmet_HMR_7617 [cytosol] + 7.01459e-07 prot_P00519 [peroxisome] → [protein]-tyrosine-phosphate [cytosol] + ADP [cytosol]. (No29), no gene assigned.
- pmet_HMR_7617 [cytosol] + 7.01459e-07 prot_Q13882 [peroxisome] → [protein]-tyrosine-phosphate [cytosol] + ADP [cytosol]. (No30), no gene assigned.
- pmet_HMR_7617 [cytosol] + 7.01459e-07 prot_P08631 [peroxisome] → [protein]-tyrosine-phosphate [cytosol] + ADP [cytosol]. (No31), no gene assigned.
- pmet_HMR_7617 [cytosol] + 7.01459e-07 prot_P51813 [peroxisome] → [protein]-tyrosine-phosphate [cytosol] + ADP [cytosol]. (No32), no gene assigned.
- pmet_HMR_7617 [cytosol] + 7.01459e-07 prot_P17948 [peroxisome] → [protein]-tyrosine-phosphate [cytosol] + ADP [cytosol]. (No33), no gene assigned.
- pmet_HMR_7617 [cytosol] + 7.01459e-07 prot_P41240 [peroxisome] → [protein]-tyrosine-phosphate [cytosol] + ADP [cytosol]. (No34), no gene assigned.
- pmet_HMR_7617 [cytosol] + 5.29101e-05 prot_Q9Y463 [peroxisome] → [protein]-tyrosine-phosphate [cytosol] + ADP [cytosol]. (No35), no gene assigned.
- pmet_HMR_7617 [cytosol] + 7.01459e-07 prot_P29597 [peroxisome] → [protein]-tyrosine-phosphate [cytosol] + ADP [cytosol]. (No36), no gene assigned.
- pmet_HMR_7617 [cytosol] + 7.01459e-07 prot_P52333 [peroxisome] → [protein]-tyrosine-phosphate [cytosol] + ADP [cytosol]. (No37), no gene assigned.
- pmet_HMR_7617 [cytosol] + 7.01459e-07 prot_P08581 [peroxisome] → [protein]-tyrosine-phosphate [cytosol] + ADP [cytosol]. (No38), no gene assigned.
- pmet_HMR_7617 [cytosol] + 7.01459e-07 prot_O15197 [peroxisome] → [protein]-tyrosine-phosphate [cytosol] + ADP [cytosol]. (No39), no gene assigned.
- pmet_HMR_7617 [cytosol] + 5.29101e-05 prot_Q15569 [peroxisome] → [protein]-tyrosine-phosphate [cytosol] + ADP [cytosol]. (No40), no gene assigned.
- pmet_HMR_7617 [cytosol] + 5.29101e-05 prot_P52564 [peroxisome] → [protein]-tyrosine-phosphate [cytosol] + ADP [cytosol]. (No41), no gene assigned.
- pmet_HMR_7617 [cytosol] + 7.01459e-07 prot_P42685 [peroxisome] → [protein]-tyrosine-phosphate [cytosol] + ADP [cytosol]. (No42), no gene assigned.
- pmet_HMR_7617 [cytosol] + 7.01459e-07 prot_Q13308 [peroxisome] → [protein]-tyrosine-phosphate [cytosol] + ADP [cytosol]. (No43), no gene assigned.
- pmet_HMR_7617 [cytosol] + 5.29101e-05 prot_P33981 [peroxisome] → [protein]-tyrosine-phosphate [cytosol] + ADP [cytosol]. (No44), no gene assigned.
- pmet_HMR_7617 [cytosol] + 5.29101e-05 prot_Q9HAZ1 [peroxisome] → [protein]-tyrosine-phosphate [cytosol] + ADP [cytosol]. (No45), no gene assigned.
- pmet_HMR_7617 [cytosol] + 7.01459e-07 prot_Q08881 [peroxisome] → [protein]-tyrosine-phosphate [cytosol] + ADP [cytosol]. (No46), no gene assigned.
- pmet_HMR_7617 [cytosol] + 7.01459e-07 prot_P09619 [peroxisome] → [protein]-tyrosine-phosphate [cytosol] + ADP [cytosol]. (No47), no gene assigned.
- pmet_HMR_7617 [cytosol] + 7.01459e-07 prot_P43403 [peroxisome] → [protein]-tyrosine-phosphate [cytosol] + ADP [cytosol]. (No48), no gene assigned.
- pmet_HMR_7617 [cytosol] + 7.01459e-07 prot_P54764 [peroxisome] → [protein]-tyrosine-phosphate [cytosol] + ADP [cytosol]. (No49), no gene assigned.
- pmet_HMR_7617 [cytosol] + 7.01459e-07 prot_Q02763 [peroxisome] → [protein]-tyrosine-phosphate [cytosol] + ADP [cytosol]. (No50), no gene assigned.
- pmet_HMR_7617 [cytosol] + 7.01459e-07 prot_Q14289 [peroxisome] → [protein]-tyrosine-phosphate [cytosol] + ADP [cytosol]. (No51), no gene assigned.
- pmet_HMR_7617 [cytosol] + 7.01459e-07 prot_P36888 [peroxisome] → [protein]-tyrosine-phosphate [cytosol] + ADP [cytosol]. (No52), no gene assigned.
- pmet_HMR_7617 [cytosol] + 7.01459e-07 prot_Q9H3Y6 [peroxisome] → [protein]-tyrosine-phosphate [cytosol] + ADP [cytosol]. (No53), no gene assigned.
- pmet_HMR_7617 [cytosol] + 5.29101e-05 prot_P36507 [peroxisome] → [protein]-tyrosine-phosphate [cytosol] + ADP [cytosol]. (No54), no gene assigned.
- pmet_HMR_7617 [cytosol] + 5.29101e-05 prot_Q92630 [peroxisome] → [protein]-tyrosine-phosphate [cytosol] + ADP [cytosol]. (No55), no gene assigned.
- pmet_HMR_7617 [cytosol] + 7.01459e-07 prot_P35968 [peroxisome] → [protein]-tyrosine-phosphate [cytosol] + ADP [cytosol]. (No56), no gene assigned.
- pmet_HMR_7617 [cytosol] + 7.01459e-07 prot_P29323 [peroxisome] → [protein]-tyrosine-phosphate [cytosol] + ADP [cytosol]. (No57), no gene assigned.
- pmet_HMR_7617 [cytosol] + 7.01459e-07 prot_P16234 [peroxisome] → [protein]-tyrosine-phosphate [cytosol] + ADP [cytosol]. (No58), no gene assigned.
- pmet_HMR_7617 [cytosol] + 7.01459e-07 prot_Q15375 [peroxisome] → [protein]-tyrosine-phosphate [cytosol] + ADP [cytosol]. (No59), no gene assigned.
- pmet_HMR_7617 [cytosol] + 7.01459e-07 prot_P42680 [peroxisome] → [protein]-tyrosine-phosphate [cytosol] + ADP [cytosol]. (No60), no gene assigned.
- pmet_HMR_7617 [cytosol] + 7.01459e-07 prot_P51451 [peroxisome] → [protein]-tyrosine-phosphate [cytosol] + ADP [cytosol]. (No61), no gene assigned.
- pmet_HMR_7617 [cytosol] + 5.29101e-05 prot_Q13163 [peroxisome] → [protein]-tyrosine-phosphate [cytosol] + ADP [cytosol]. (No62), no gene assigned.
- pmet_HMR_7617 [cytosol] + 7.01459e-07 prot_P08069 [peroxisome] → [protein]-tyrosine-phosphate [cytosol] + ADP [cytosol]. (No63), no gene assigned.
- pmet_HMR_7617 [cytosol] + 7.01459e-07 prot_Q5IS82 [peroxisome] → [protein]-tyrosine-phosphate [cytosol] + ADP [cytosol]. (No64), no gene assigned.
- pmet_HMR_7617 [cytosol] + 7.01459e-07 prot_P04626 [peroxisome] → [protein]-tyrosine-phosphate [cytosol] + ADP [cytosol]. (No65), no gene assigned.
- pmet_HMR_7617 [cytosol] + 2.80584e-05 prot_Q96Q04 [peroxisome] → [protein]-tyrosine-phosphate [cytosol] + ADP [cytosol]. (No66), no gene assigned.
- pmet_HMR_7617 [cytosol] + 7.01459e-07 prot_P29317 [peroxisome] → [protein]-tyrosine-phosphate [cytosol] + ADP [cytosol]. (No67), no gene assigned.
- pmet_HMR_7617 [cytosol] + 7.01459e-07 prot_P42684 [peroxisome] → [protein]-tyrosine-phosphate [cytosol] + ADP [cytosol]. (No68), no gene assigned.
- pmet_HMR_7617 [cytosol] + 5.29101e-05 prot_O43781 [peroxisome] → [protein]-tyrosine-phosphate [cytosol] + ADP [cytosol]. (No69), no gene assigned.
- pmet_HMR_7617 [cytosol] + 7.01459e-07 prot_P54756 [peroxisome] → [protein]-tyrosine-phosphate [cytosol] + ADP [cytosol]. (No70), no gene assigned.
- pmet_HMR_7617 [cytosol] + 7.01459e-07 prot_P00533 [peroxisome] → [protein]-tyrosine-phosphate [cytosol] + ADP [cytosol]. (No71), no gene assigned.
- pmet_HMR_7617 [cytosol] + 7.01459e-07 prot_P21709 [peroxisome] → [protein]-tyrosine-phosphate [cytosol] + ADP [cytosol]. (No72), no gene assigned.
- pmet_HMR_7617 [cytosol] + 7.01459e-07 prot_Q16620 [peroxisome] → [protein]-tyrosine-phosphate [cytosol] + ADP [cytosol]. (No73), no gene assigned.
- pmet_HMR_7617 [cytosol] + 7.01459e-07 prot_P16591 [peroxisome] → [protein]-tyrosine-phosphate [cytosol] + ADP [cytosol]. (No74), no gene assigned.
- pmet_HMR_7617 [cytosol] + 7.01459e-07 prot_Q12866 [peroxisome] → [protein]-tyrosine-phosphate [cytosol] + ADP [cytosol]. (No75), no gene assigned.
- pmet_HMR_7617 [cytosol] + 7.01459e-07 prot_P54762 [peroxisome] → [protein]-tyrosine-phosphate [cytosol] + ADP [cytosol]. (No76), no gene assigned.
- pmet_HMR_7617 [cytosol] + 7.01459e-07 prot_P10721 [peroxisome] → [protein]-tyrosine-phosphate [cytosol] + ADP [cytosol]. (No77), no gene assigned.
- pmet_HMR_7617 [cytosol] + 5.29101e-05 prot_Q13627 [peroxisome] → [protein]-tyrosine-phosphate [cytosol] + ADP [cytosol]. (No78), no gene assigned.
- pmet_HMR_7617 [cytosol] + 7.01459e-07 prot_P22455 [peroxisome] → [protein]-tyrosine-phosphate [cytosol] + ADP [cytosol]. (No79), no gene assigned.
- pmet_HMR_7617 [cytosol] + 7.01459e-07 prot_P23458 [peroxisome] → [protein]-tyrosine-phosphate [cytosol] + ADP [cytosol]. (No80), no gene assigned.
- pmet_HMR_7617 [cytosol] + 7.01459e-07 prot_Q16832 [peroxisome] → [protein]-tyrosine-phosphate [cytosol] + ADP [cytosol]. (No81), no gene assigned.
- pmet_HMR_7617 [cytosol] + 7.01459e-07 prot_P34925 [peroxisome] → [protein]-tyrosine-phosphate [cytosol] + ADP [cytosol]. (No82), no gene assigned.
- pmet_HMR_7617 [cytosol] + 7.01459e-07 prot_Q04912 [peroxisome] → [protein]-tyrosine-phosphate [cytosol] + ADP [cytosol]. (No83), no gene assigned.
- pmet_HMR_7617 [cytosol] + 2.80584e-05 prot_Q8IWU2 [peroxisome] → [protein]-tyrosine-phosphate [cytosol] + ADP [cytosol]. (No84), no gene assigned.
- pmet_HMR_7617 [cytosol] + 7.01459e-07 prot_P43405 [peroxisome] → [protein]-tyrosine-phosphate [cytosol] + ADP [cytosol]. (No85), no gene assigned.
- pmet_HMR_7617 [cytosol] + 7.01459e-07 prot_P07949 [peroxisome] → [protein]-tyrosine-phosphate [cytosol] + ADP [cytosol]. (No86), no gene assigned.
- pmet_HMR_7617 [cytosol] + 7.01459e-07 prot_P30530 [peroxisome] → [protein]-tyrosine-phosphate [cytosol] + ADP [cytosol]. (No87), no gene assigned.
- pmet_HMR_7617 [cytosol] + 7.01459e-07 prot_Q8NCJ5 [peroxisome] → [protein]-tyrosine-phosphate [cytosol] + ADP [cytosol]. (No88), no gene assigned.
- pmet_HMR_7617 [cytosol] + 5.29101e-05 prot_Q96KB5 [peroxisome] → [protein]-tyrosine-phosphate [cytosol] + ADP [cytosol]. (No89), no gene assigned.
- pmet_HMR_7617 [cytosol] + 5.29101e-05 prot_Q02750 [peroxisome] → [protein]-tyrosine-phosphate [cytosol] + ADP [cytosol]. (No90), no gene assigned.
- pmet_HMR_7617 [cytosol] + 7.01459e-07 prot_Q01974 [peroxisome] → [protein]-tyrosine-phosphate [cytosol] + ADP [cytosol]. (No91), no gene assigned.
- pmet_HMR_7617 [cytosol] + 7.01459e-07 prot_Q05397 [peroxisome] → [protein]-tyrosine-phosphate [cytosol] + ADP [cytosol]. (No92), no gene assigned.
- pmet_HMR_7617 [cytosol] + 7.01459e-07 prot_Q9UM73 [peroxisome] → [protein]-tyrosine-phosphate [cytosol] + ADP [cytosol]. (No93), no gene assigned.
- pmet_HMR_7617 [cytosol] + 7.01459e-07 prot_P06213 [peroxisome] → [protein]-tyrosine-phosphate [cytosol] + ADP [cytosol]. (No94), no gene assigned.
- pmet_HMR_7617 [cytosol] + 7.01459e-07 prot_Q9H792 [peroxisome] → [protein]-tyrosine-phosphate [cytosol] + ADP [cytosol]. (No95), no gene assigned.
- pmet_HMR_7617 [cytosol] + 7.01459e-07 prot_Q13470 [peroxisome] → [protein]-tyrosine-phosphate [cytosol] + ADP [cytosol]. (No96), no gene assigned.
- pmet_HMR_7617 [cytosol] + 7.01459e-07 prot_P07947 [peroxisome] → [protein]-tyrosine-phosphate [cytosol] + ADP [cytosol]. (No97), no gene assigned.
- pmet_HMR_7617 [cytosol] + 5.29101e-05 prot_P49760 [peroxisome] → [protein]-tyrosine-phosphate [cytosol] + ADP [cytosol]. (No98), no gene assigned.
- pmet_HMR_7617 [cytosol] + 7.01459e-07 prot_Q15303 [peroxisome] → [protein]-tyrosine-phosphate [cytosol] + ADP [cytosol]. (No99), no gene assigned.
- pmet_HMR_7617 [cytosol] + 5.29101e-05 prot_P49761 [peroxisome] → [protein]-tyrosine-phosphate [cytosol] + ADP [cytosol]. (No100), no gene assigned.
- pmet_HMR_7617 [cytosol] + 7.01459e-07 prot_P07332 [peroxisome] → [protein]-tyrosine-phosphate [cytosol] + ADP [cytosol]. (No101), no gene assigned.
- pmet_HMR_7617 [cytosol] + 7.01459e-07 prot_P07333 [peroxisome] → [protein]-tyrosine-phosphate [cytosol] + ADP [cytosol]. (No102), no gene assigned.
- pmet_HMR_7617 [cytosol] + 7.01459e-07 prot_P54753 [peroxisome] → [protein]-tyrosine-phosphate [cytosol] + ADP [cytosol]. (No103), no gene assigned.
- pmet_HMR_7617 [cytosol] + 7.01459e-07 prot_P06239 [peroxisome] → [protein]-tyrosine-phosphate [cytosol] + ADP [cytosol]. (No104), no gene assigned.
- pmet_HMR_7617 [cytosol] + 7.01459e-07 prot_Q5JZY3 [peroxisome] → [protein]-tyrosine-phosphate [cytosol] + ADP [cytosol]. (No105), no gene assigned.
- pmet_HMR_7617 [cytosol] + 7.01459e-07 prot_Q01973 [peroxisome] → [protein]-tyrosine-phosphate [cytosol] + ADP [cytosol]. (No106), no gene assigned.
- pmet_HMR_7617 [cytosol] + 7.01459e-07 prot_P54760 [peroxisome] → [protein]-tyrosine-phosphate [cytosol] + ADP [cytosol]. (No107), no gene assigned.
- pmet_HMR_7617 [cytosol] + 7.01459e-07 prot_P12931 [peroxisome] → [protein]-tyrosine-phosphate [cytosol] + ADP [cytosol]. (No108), no gene assigned.
- pmet_HMR_7617 [cytosol] + 7.01459e-07 prot_P04629 [peroxisome] → [protein]-tyrosine-phosphate [cytosol] + ADP [cytosol]. (No109), no gene assigned.
- pmet_HMR_7617 [cytosol] + 7.01459e-07 prot_Q08345 [peroxisome] → [protein]-tyrosine-phosphate [cytosol] + ADP [cytosol]. (No110), no gene assigned.
- pmet_HMR_7617 [cytosol] + 7.01459e-07 prot_P51460 [peroxisome] → [protein]-tyrosine-phosphate [cytosol] + ADP [cytosol]. (No111), no gene assigned.
- pmet_HMR_7617 [cytosol] + 7.01459e-07 prot_P07948 [peroxisome] → [protein]-tyrosine-phosphate [cytosol] + ADP [cytosol]. (No112), no gene assigned.
- pmet_HMR_7618 [cytosol] + 1.07666e-06 prot_A4D256 [peroxisome] → [protein]-L-tyrosine [cytosol] + Pi [cytosol]. (No1), no gene assigned.
- pmet_HMR_7618 [cytosol] + 2.86074e-07 prot_Q16849 [peroxisome] → [protein]-L-tyrosine [cytosol] + Pi [cytosol]. (No2), no gene assigned.
- pmet_HMR_7618 [cytosol] + 1.07666e-06 prot_Q92729 [peroxisome] → [protein]-L-tyrosine [cytosol] + Pi [cytosol]. (No3), no gene assigned.
- pmet_HMR_7618 [cytosol] + 1.07666e-06 prot_O00167 [peroxisome] → [protein]-L-tyrosine [cytosol] + Pi [cytosol]. (No4), no gene assigned.
- pmet_HMR_7618 [cytosol] + 1.07666e-06 prot_P26045 [peroxisome] → [protein]-L-tyrosine [cytosol] + Pi [cytosol]. (No5), no gene assigned.
- pmet_HMR_7618 [cytosol] + 1.07666e-06 prot_Q16825 [peroxisome] → [protein]-L-tyrosine [cytosol] + Pi [cytosol]. (No6), no gene assigned.
- pmet_HMR_7618 [cytosol] + 1.07666e-06 prot_Q99952 [peroxisome] → [protein]-L-tyrosine [cytosol] + Pi [cytosol]. (No7), no gene assigned.
- pmet_HMR_7618 [cytosol] + 1.07666e-06 prot_Q9H3S7 [peroxisome] → [protein]-L-tyrosine [cytosol] + Pi [cytosol]. (No8), no gene assigned.
- pmet_HMR_7618 [cytosol] + 1.07666e-06 prot_Q9UNH5 [peroxisome] → [protein]-L-tyrosine [cytosol] + Pi [cytosol]. (No9), no gene assigned.
- pmet_HMR_7618 [cytosol] + 1.07666e-06 prot_Q9UII6 [peroxisome] → [protein]-L-tyrosine [cytosol] + Pi [cytosol]. (No10), no gene assigned.
- pmet_HMR_7618 [cytosol] + 1.07666e-06 prot_Q9HD43 [peroxisome] → [protein]-L-tyrosine [cytosol] + Pi [cytosol]. (No11), no gene assigned.
- pmet_HMR_7618 [cytosol] + 1.07666e-06 prot_P08575 [peroxisome] → [protein]-L-tyrosine [cytosol] + Pi [cytosol]. (No12), no gene assigned.
- pmet_HMR_7618 [cytosol] + 1.07666e-06 prot_O60729 [peroxisome] → [protein]-L-tyrosine [cytosol] + Pi [cytosol]. (No13), no gene assigned.
- pmet_HMR_7618 [cytosol] + 1.07666e-06 prot_Q9UNI6 [peroxisome] → [protein]-L-tyrosine [cytosol] + Pi [cytosol]. (No14), no gene assigned.
- pmet_HMR_7618 [cytosol] + 1.07666e-06 prot_Q8WYL5 [peroxisome] → [protein]-L-tyrosine [cytosol] + Pi [cytosol]. (No15), no gene assigned.
- pmet_HMR_7618 [cytosol] + 1.07666e-06 prot_P29074 [peroxisome] → [protein]-L-tyrosine [cytosol] + Pi [cytosol]. (No16), no gene assigned.
- pmet_HMR_7618 [cytosol] + 2.86074e-07 prot_Q13615 [peroxisome] → [protein]-L-tyrosine [cytosol] + Pi [cytosol]. (No17), no gene assigned.
- pmet_HMR_7618 [cytosol] + 1.07666e-06 prot_Q16667 [peroxisome] → [protein]-L-tyrosine [cytosol] + Pi [cytosol]. (No18), no gene assigned.
- pmet_HMR_7618 [cytosol] + 1.07666e-06 prot_P30305 [peroxisome] → [protein]-L-tyrosine [cytosol] + Pi [cytosol]. (No19), no gene assigned.
- pmet_HMR_7618 [cytosol] + 1.07666e-06 prot_Q99502 [peroxisome] → [protein]-L-tyrosine [cytosol] + Pi [cytosol]. (No20), no gene assigned.
- pmet_HMR_7618 [cytosol] + 1.07666e-06 prot_Q13332 [peroxisome] → [protein]-L-tyrosine [cytosol] + Pi [cytosol]. (No21), no gene assigned.
- pmet_HMR_7618 [cytosol] + 1.07666e-06 prot_P23471 [peroxisome] → [protein]-L-tyrosine [cytosol] + Pi [cytosol]. (No22), no gene assigned.
- pmet_HMR_7618 [cytosol] + 1.07666e-06 prot_P51452 [peroxisome] → [protein]-L-tyrosine [cytosol] + Pi [cytosol]. (No23), no gene assigned.
- pmet_HMR_7618 [cytosol] + 1.07666e-06 prot_Q8WUK0 [peroxisome] → [protein]-L-tyrosine [cytosol] + Pi [cytosol]. (No24), no gene assigned.
- pmet_HMR_7618 [cytosol] + 1.07666e-06 prot_P54829 [peroxisome] → [protein]-L-tyrosine [cytosol] + Pi [cytosol]. (No25), no gene assigned.
- pmet_HMR_7618 [cytosol] + 1.07666e-06 prot_Q9BY84 [peroxisome] → [protein]-L-tyrosine [cytosol] + Pi [cytosol]. (No26), no gene assigned.
- pmet_HMR_7618 [cytosol] + 1.07666e-06 prot_P29350 [peroxisome] → [protein]-L-tyrosine [cytosol] + Pi [cytosol]. (No27), no gene assigned.
- pmet_HMR_7618 [cytosol] + 1.07666e-06 prot_Q93096 [peroxisome] → [protein]-L-tyrosine [cytosol] + Pi [cytosol]. (No28), no gene assigned.
- pmet_HMR_7618 [cytosol] + 1.07666e-06 prot_O95677 [peroxisome] → [protein]-L-tyrosine [cytosol] + Pi [cytosol]. (No29), no gene assigned.
- pmet_HMR_7618 [cytosol] + 1.07666e-06 prot_B3EWF7 [peroxisome] → [protein]-L-tyrosine [cytosol] + Pi [cytosol]. (No30), no gene assigned.
- pmet_HMR_7618 [cytosol] + 1.07666e-06 prot_Q9NRW4 [peroxisome] → [protein]-L-tyrosine [cytosol] + Pi [cytosol]. (No31), no gene assigned.
- pmet_HMR_7618 [cytosol] + 1.07666e-06 prot_O75061 [peroxisome] → [protein]-L-tyrosine [cytosol] + Pi [cytosol]. (No32), no gene assigned.
- pmet_HMR_7618 [cytosol] + 1.07666e-06 prot_P28562 [peroxisome] → [protein]-L-tyrosine [cytosol] + Pi [cytosol]. (No33), no gene assigned.
- pmet_HMR_7618 [cytosol] + 1.07666e-06 prot_Q13115 [peroxisome] → [protein]-L-tyrosine [cytosol] + Pi [cytosol]. (No34), no gene assigned.
- pmet_HMR_7618 [cytosol] + 1.07666e-06 prot_P23467 [peroxisome] → [protein]-L-tyrosine [cytosol] + Pi [cytosol]. (No35), no gene assigned.
- pmet_HMR_7618 [cytosol] + 1.07666e-06 prot_Q05209 [peroxisome] → [protein]-L-tyrosine [cytosol] + Pi [cytosol]. (No36), no gene assigned.
- pmet_HMR_7618 [cytosol] + 2.86074e-07 prot_Q9Y6J8 [peroxisome] → [protein]-L-tyrosine [cytosol] + Pi [cytosol]. (No37), no gene assigned.
- pmet_HMR_7618 [cytosol] + 1.07666e-06 prot_Q99956 [peroxisome] → [protein]-L-tyrosine [cytosol] + Pi [cytosol]. (No38), no gene assigned.
- pmet_HMR_7618 [cytosol] + 1.07666e-06 prot_P23469 [peroxisome] → [protein]-L-tyrosine [cytosol] + Pi [cytosol]. (No39), no gene assigned.
- pmet_HMR_7618 [cytosol] + 1.07666e-06 prot_P18433 [peroxisome] → [protein]-L-tyrosine [cytosol] + Pi [cytosol]. (No40), no gene assigned.
- pmet_HMR_7618 [cytosol] + 1.07666e-06 prot_Q9BV47 [peroxisome] → [protein]-L-tyrosine [cytosol] + Pi [cytosol]. (No41), no gene assigned.
- pmet_HMR_7618 [cytosol] + 1.07666e-06 prot_Q9Y2R2 [peroxisome] → [protein]-L-tyrosine [cytosol] + Pi [cytosol]. (No42), no gene assigned.
- pmet_HMR_7618 [cytosol] + 1.07666e-06 prot_Q16690 [peroxisome] → [protein]-L-tyrosine [cytosol] + Pi [cytosol]. (No43), no gene assigned.
- pmet_HMR_7618 [cytosol] + 1.07666e-06 prot_Q16828 [peroxisome] → [protein]-L-tyrosine [cytosol] + Pi [cytosol]. (No44), no gene assigned.
- pmet_HMR_7618 [cytosol] + 1.07666e-06 prot_Q76I76 [peroxisome] → [protein]-L-tyrosine [cytosol] + Pi [cytosol]. (No45), no gene assigned.
- pmet_HMR_7618 [cytosol] + 1.07666e-06 prot_P10586 [peroxisome] → [protein]-L-tyrosine [cytosol] + Pi [cytosol]. (No46), no gene assigned.
- pmet_HMR_7618 [cytosol] + 1.07666e-06 prot_Q9Y6W6 [peroxisome] → [protein]-L-tyrosine [cytosol] + Pi [cytosol]. (No47), no gene assigned.
- pmet_HMR_7618 [cytosol] + 1.15741e-06 prot_P24666 [peroxisome] → [protein]-L-tyrosine [cytosol] + Pi [cytosol]. (No48), no gene assigned.
- pmet_HMR_7618 [cytosol] + 1.07666e-06 prot_P35236 [peroxisome] → [protein]-L-tyrosine [cytosol] + Pi [cytosol]. (No49), no gene assigned.
- pmet_HMR_7618 [cytosol] + 2.86074e-07 prot_O75319 [peroxisome] → [protein]-L-tyrosine [cytosol] + Pi [cytosol]. (No50), no gene assigned.
- pmet_HMR_7618 [cytosol] + 1.07666e-06 prot_P23470 [peroxisome] → [protein]-L-tyrosine [cytosol] + Pi [cytosol]. (No51), no gene assigned.
- pmet_HMR_7618 [cytosol] + 1.07666e-06 prot_Q12913 [peroxisome] → [protein]-L-tyrosine [cytosol] + Pi [cytosol]. (No52), no gene assigned.
- pmet_HMR_7618 [cytosol] + 1.07666e-06 prot_Q9H1R2 [peroxisome] → [protein]-L-tyrosine [cytosol] + Pi [cytosol]. (No53), no gene assigned.
- pmet_HMR_7618 [cytosol] + 1.07666e-06 prot_Q15678 [peroxisome] → [protein]-L-tyrosine [cytosol] + Pi [cytosol]. (No54), no gene assigned.
- pmet_HMR_7618 [cytosol] + 1.07666e-06 prot_Q15262 [peroxisome] → [protein]-L-tyrosine [cytosol] + Pi [cytosol]. (No55), no gene assigned.
- pmet_HMR_7618 [cytosol] + 1.07666e-06 prot_Q15256 [peroxisome] → [protein]-L-tyrosine [cytosol] + Pi [cytosol]. (No56), no gene assigned.
- pmet_HMR_7618 [cytosol] + 1.07666e-06 prot_P23468 [peroxisome] → [protein]-L-tyrosine [cytosol] + Pi [cytosol]. (No57), no gene assigned.
- pmet_HMR_7618 [cytosol] + 1.07666e-06 prot_Q92932 [peroxisome] → [protein]-L-tyrosine [cytosol] + Pi [cytosol]. (No58), no gene assigned.
- pmet_HMR_7618 [cytosol] + 1.07666e-06 prot_Q05923 [peroxisome] → [protein]-L-tyrosine [cytosol] + Pi [cytosol]. (No59), no gene assigned.
- pmet_HMR_7618 [cytosol] + 2.86074e-07 prot_A2A3K4 [peroxisome] → [protein]-L-tyrosine [cytosol] + Pi [cytosol]. (No60), no gene assigned.
- pmet_HMR_7618 [cytosol] + 1.07666e-06 prot_Q99504 [peroxisome] → [protein]-L-tyrosine [cytosol] + Pi [cytosol]. (No61), no gene assigned.
- pmet_HMR_7618 [cytosol] + 1.07666e-06 prot_P30307 [peroxisome] → [protein]-L-tyrosine [cytosol] + Pi [cytosol]. (No62), no gene assigned.
- pmet_HMR_7618 [cytosol] + 1.07666e-06 prot_Q9BVJ7 [peroxisome] → [protein]-L-tyrosine [cytosol] + Pi [cytosol]. (No63), no gene assigned.
- pmet_HMR_7618 [cytosol] + 1.07666e-06 prot_Q8WTR2 [peroxisome] → [protein]-L-tyrosine [cytosol] + Pi [cytosol]. (No64), no gene assigned.
- pmet_HMR_7618 [cytosol] + 1.07666e-06 prot_Q12923 [peroxisome] → [protein]-L-tyrosine [cytosol] + Pi [cytosol]. (No65), no gene assigned.
- pmet_HMR_7618 [cytosol] + 1.07666e-06 prot_P30304 [peroxisome] → [protein]-L-tyrosine [cytosol] + Pi [cytosol]. (No66), no gene assigned.
- pmet_HMR_7618 [cytosol] + 1.07666e-06 prot_Q16829 [peroxisome] → [protein]-L-tyrosine [cytosol] + Pi [cytosol]. (No67), no gene assigned.
- pmet_HMR_7618 [cytosol] + 1.07666e-06 prot_Q8NEJ0 [peroxisome] → [protein]-L-tyrosine [cytosol] + Pi [cytosol]. (No68), no gene assigned.
- pmet_HMR_7618 [cytosol] + 1.07666e-06 prot_P43378 [peroxisome] → [protein]-L-tyrosine [cytosol] + Pi [cytosol]. (No69), no gene assigned.
- pmet_HMR_7618 [cytosol] + 2.86074e-07 prot_Q68DX3 [peroxisome] → [protein]-L-tyrosine [cytosol] + Pi [cytosol]. (No70), no gene assigned.
- pmet_HMR_7618 [cytosol] + 1.07666e-06 prot_Q8TE77 [peroxisome] → [protein]-L-tyrosine [cytosol] + Pi [cytosol]. (No71), no gene assigned.
- pmet_HMR_7618 [cytosol] + 1.07666e-06 prot_P28827 [peroxisome] → [protein]-L-tyrosine [cytosol] + Pi [cytosol]. (No72), no gene assigned.
- pmet_HMR_7618 [cytosol] + 1.07666e-06 prot_P17706 [peroxisome] → [protein]-L-tyrosine [cytosol] + Pi [cytosol]. (No73), no gene assigned.
- pmet_HMR_7618 [cytosol] + 1.07666e-06 prot_Q06124 [peroxisome] → [protein]-L-tyrosine [cytosol] + Pi [cytosol]. (No74), no gene assigned.
- pmet_HMR_7618 [cytosol] + 1.07666e-06 prot_Q12974 [peroxisome] → [protein]-L-tyrosine [cytosol] + Pi [cytosol]. (No75), no gene assigned.
- pmet_HMR_7618 [cytosol] + 1.07666e-06 prot_O75365 [peroxisome] → [protein]-L-tyrosine [cytosol] + Pi [cytosol]. (No76), no gene assigned.
- pmet_HMR_7618 [cytosol] + 1.07666e-06 prot_Q13202 [peroxisome] → [protein]-L-tyrosine [cytosol] + Pi [cytosol]. (No77), no gene assigned.
- pmet_HMR_7618 [cytosol] + 1.07666e-06 prot_Q4G0W2 [peroxisome] → [protein]-L-tyrosine [cytosol] + Pi [cytosol]. (No78), no gene assigned.
- pmet_HMR_7618 [cytosol] + 1.07666e-06 prot_Q68J44 [peroxisome] → [protein]-L-tyrosine [cytosol] + Pi [cytosol]. (No79), no gene assigned.
- pmet_HMR_7618 [cytosol] + 1.07666e-06 prot_Q9H596 [peroxisome] → [protein]-L-tyrosine [cytosol] + Pi [cytosol]. (No80), no gene assigned.
- pmet_HMR_7618 [cytosol] + 1.07666e-06 prot_O14522 [peroxisome] → [protein]-L-tyrosine [cytosol] + Pi [cytosol]. (No81), no gene assigned.
- pmet_HMR_7618 [cytosol] + 1.07666e-06 prot_P18031 [peroxisome] → [protein]-L-tyrosine [cytosol] + Pi [cytosol]. (No82), no gene assigned.
- pmet_HMR_7618 [cytosol] + 1.07666e-06 prot_Q5VZP5 [peroxisome] → [protein]-L-tyrosine [cytosol] + Pi [cytosol]. (No83), no gene assigned.
- pmet_HMR_7618 [cytosol] + 2.86074e-07 prot_Q9BY43 [peroxisome] → [protein]-L-tyrosine [cytosol] + Pi [cytosol]. (No84), no gene assigned.
- pmet_HMR_7619 [cytosol] + 3.19891e-05 prot_O60704 [peroxisome] → [protein]-tyrosine-O-sulfate [cytosol] + PAP [cytosol]. (No1), no gene assigned.
- pmet_HMR_7619 [cytosol] + 3.19891e-05 prot_O60507 [peroxisome] → [protein]-tyrosine-O-sulfate [cytosol] + PAP [cytosol]. (No2), no gene assigned.
- pmet_HMR_7622 [cytosol] + 1.82269e-05 prot_Q9Y2J8 [peroxisome] → [protein]-L-citrulline [cytosol] + NH3 [cytosol]. (No1), no gene assigned.
- pmet_HMR_7622 [cytosol] + 1.82269e-05 prot_Q9ULW8 [peroxisome] → [protein]-L-citrulline [cytosol] + NH3 [cytosol]. (No2), no gene assigned.
- pmet_HMR_7622 [cytosol] + 1.82269e-05 prot_Q9ULC6 [peroxisome] → [protein]-L-citrulline [cytosol] + NH3 [cytosol]. (No3), no gene assigned.
- pmet_HMR_7622 [cytosol] + 1.82269e-05 prot_Q9UM07 [peroxisome] → [protein]-L-citrulline [cytosol] + NH3 [cytosol]. (No4), no gene assigned.
- pmet_HMR_5407 [extracellular] + 6.61376e-11 prot_O43570 [peroxisome] → carbonate [extracellular]. (No1), no gene assigned.
- pmet_HMR_5407 [extracellular] + 6.61376e-11 prot_P00918 [peroxisome] → carbonate [extracellular]. (No2), no gene assigned.
- pmet_HMR_5407 [extracellular] + 6.61376e-11 prot_Q16790 [peroxisome] → carbonate [extracellular]. (No3), no gene assigned.
- pmet_HMR_5407 [extracellular] + 6.61376e-11 prot_Q9ULX7 [peroxisome] → carbonate [extracellular]. (No4), no gene assigned.
- pmet_HMR_5407 [extracellular] + 6.61376e-11 prot_P23280 [peroxisome] → carbonate [extracellular]. (No5), no gene assigned.
- pmet_HMR_5407 [extracellular] + 6.61376e-11 prot_P00915 [peroxisome] → carbonate [extracellular]. (No6), no gene assigned.
- pmet_HMR_5407 [extracellular] + 6.61376e-11 prot_Q13564 [peroxisome] → carbonate [extracellular]. (No7), no gene assigned.
- pmet_HMR_5407 [extracellular] + 6.61376e-11 prot_P07451 [peroxisome] → carbonate [extracellular]. (No8), no gene assigned.
- pmet_HMR_5407 [extracellular] + 6.61376e-11 prot_P22748 [peroxisome] → carbonate [extracellular]. (No9), no gene assigned.
- pmet_HMR_5407 [extracellular] + 6.61376e-11 prot_P43166 [peroxisome] → carbonate [extracellular]. (No10), no gene assigned.
- 6.61376e-11 prot_Q8WTZ4 [peroxisome] + pmet_HMR_5407 [extracellular] → carbonate [extracellular]. (No11), no gene assigned.
- 6.61376e-11 prot_P35218 [peroxisome] + pmet_HMR_5407 [extracellular] → carbonate [extracellular]. (No12), no gene assigned.
- pmet_HMR_5407 [extracellular] + 6.61376e-11 prot_P35219 [peroxisome] → carbonate [extracellular]. (No13), no gene assigned.
- pmet_HMR_5407 [extracellular] + 6.61376e-11 prot_Q8N1Q1 [peroxisome] → carbonate [extracellular]. (No14), no gene assigned.
- pmet_HMR_4084 [cytosol] + 0.000122369 prot_Q9NX62 [peroxisome] → AMP [cytosol] + Pi [cytosol]. (No1), no gene assigned.
- pmet_HMR_4084 [cytosol] + 0.000122369 prot_O95861 [peroxisome] → AMP [cytosol] + Pi [cytosol]. (No2), no gene assigned.
- 0.000122369 prot_Q9NX62 [peroxisome] + pmet_HMR_4187 [cytosol] → adenylyl sulfate [cytosol] + Pi [cytosol]. (No1), no gene assigned.
- 0.000122369 prot_O95861 [peroxisome] + pmet_HMR_4187 [cytosol] → adenylyl sulfate [cytosol] + Pi [cytosol]. (No2), no gene assigned.
- 0.0042735 prot_Q9UL12 [peroxisome] + pmet_HMR_4701 [cytosol] → SAM [cytosol] + sarcosine [cytosol]. (No1), no gene assigned.
- 0.000925926 prot_Q9UI17 [peroxisome] + pmet_HMR_4701 [cytosol] → SAM [cytosol] + sarcosine [cytosol]. (No2), no gene assigned.
- 5.24109e-06 prot_P43353 [peroxisome] + pmet_HMR_4842 [cytosol] → activated methyl group [cytosol] + SAH [cytosol]. (No1), no gene assigned.
- 5.24109e-06 prot_P30838 [peroxisome] + pmet_HMR_4842 [cytosol] → activated methyl group [cytosol] + SAH [cytosol]. (No2), no gene assigned.
- 5.24109e-06 prot_P48448 [peroxisome] + pmet_HMR_4842 [cytosol] → activated methyl group [cytosol] + SAH [cytosol]. (No3), no gene assigned.
- 5.24109e-06 prot_P47895 [peroxisome] + pmet_HMR_4842 [cytosol] → activated methyl group [cytosol] + SAH [cytosol]. (No4), no gene assigned.
- pmet_HMR_8662 [mitochondria] + 9.92063e-07 prot_Q9P2R7 [peroxisome] → GDP [mitochondria] + itaconyl-CoA [mitochondria] + Pi [mitochondria]. (No1), no gene assigned.
- pmet_HMR_8662 [mitochondria] + 9.92063e-07 prot_P53597 [peroxisome] → GDP [mitochondria] + itaconyl-CoA [mitochondria] + Pi [mitochondria]. (No2), no gene assigned.
- pmet_HMR_8662 [mitochondria] + 4.62963e-05 prot_Q96I99 [peroxisome] → GDP [mitochondria] + itaconyl-CoA [mitochondria] + Pi [mitochondria]. (No3), no gene assigned.
- 9.92063e-07 prot_Q9P2R7 [peroxisome] + pmet_HMR_8663 [mitochondria] → ATP [mitochondria] + CoA [mitochondria] + itaconate [mitochondria]. (No1), no gene assigned.
- 9.92063e-07 prot_P53597 [peroxisome] + pmet_HMR_8663 [mitochondria] → ATP [mitochondria] + CoA [mitochondria] + itaconate [mitochondria]. (No2), no gene assigned.
- 4.62963e-05 prot_Q96I99 [peroxisome] + pmet_HMR_8663 [mitochondria] → ATP [mitochondria] + CoA [mitochondria] + itaconate [mitochondria]. (No3), no gene assigned.
- 9.92063e-07 prot_Q9P2R7 [peroxisome] + pmet_HMR_8667 [mitochondria] → ATP [mitochondria] + CoA [mitochondria] + mesaconate [mitochondria]. (No1), no gene assigned.
- 9.92063e-07 prot_P53597 [peroxisome] + pmet_HMR_8667 [mitochondria] → ATP [mitochondria] + CoA [mitochondria] + mesaconate [mitochondria]. (No2), no gene assigned.
- 4.62963e-05 prot_Q96I99 [peroxisome] + pmet_HMR_8667 [mitochondria] → ATP [mitochondria] + CoA [mitochondria] + mesaconate [mitochondria]. (No3), no gene assigned.
- 9.92063e-07 prot_Q9P2R7 [peroxisome] + pmet_HMR_8668 [mitochondria] → GDP [mitochondria] + mesaconyl-CoA [mitochondria] + Pi [mitochondria]. (No1), no gene assigned.
- 9.92063e-07 prot_P53597 [peroxisome] + pmet_HMR_8668 [mitochondria] → GDP [mitochondria] + mesaconyl-CoA [mitochondria] + Pi [mitochondria]. (No2), no gene assigned.
- 4.62963e-05 prot_Q96I99 [peroxisome] + pmet_HMR_8668 [mitochondria] → GDP [mitochondria] + mesaconyl-CoA [mitochondria] + Pi [mitochondria]. (No3), no gene assigned.
- pmet_HMR_0710 [cytosol] + 4.76463e-06 prot_O75874 [peroxisome] → AKG [cytosol] + CO2 [cytosol] + H+ [cytosol] + NADPH [cytosol]. (No1), no gene assigned.
- pmet_HMR_0710 [cytosol] + 4.76463e-06 prot_P48735 [peroxisome] → AKG [cytosol] + CO2 [cytosol] + H+ [cytosol] + NADPH [cytosol]. (No2), no gene assigned.
- pmet_HMR_3787 [mitochondria] + 0.0530346 prot_P55809 [peroxisome] → acetoacetyl-CoA [mitochondria] + succinate [mitochondria]. (No1), no gene assigned.
- pmet_HMR_3787 [mitochondria] + 0.0530346 prot_Q9BYC2 [peroxisome] → acetoacetyl-CoA [mitochondria] + succinate [mitochondria]. (No2), no gene assigned.
- pmet_HMR_3957 [mitochondria] + 9.25926e-06 prot_P51553 [peroxisome] → AKG [mitochondria] + CO2 [mitochondria] + H+ [mitochondria] + NADH [mitochondria]. (No1), no gene assigned.
- pmet_HMR_3957 [mitochondria] + 9.25926e-06 prot_O43837 [peroxisome] → AKG [mitochondria] + CO2 [mitochondria] + H+ [mitochondria] + NADH [mitochondria]. (No2), no gene assigned.
- pmet_HMR_3957 [mitochondria] + 9.25926e-06 prot_P50213 [peroxisome] → AKG [mitochondria] + CO2 [mitochondria] + H+ [mitochondria] + NADH [mitochondria]. (No3), no gene assigned.
- 4.76463e-06 prot_O75874 [peroxisome] + pmet_HMR_3958 [mitochondria] → AKG [mitochondria] + CO2 [mitochondria] + H+ [mitochondria] + NADPH [mitochondria]. (No1), no gene assigned.